GCF_016027455.1 (allons42/eBiota): Glycerolipid metabolism
Organism: an organism or community that the file does not name
3 reactions and 6 genes.
The model file names no subsystems; reactions are grouped by the subsystem or pathway that their identifiers have in BiGG, VMH, KEGG or MetaCyc, so a group may be only a fragment of its pathway.

reaction | equation | compartment | EC | gene rule | PMID
Alcohol dehydrogenase  glycerol  NADP | D-Glyceraldehyde + H+ + NADPH -> Glycerol + NADP+ | cytosol | 1.1.1.72 | WP_009912539.1 or WP_043282777.1 | -
Dihydroxyacetone kinase | ATP + Dihydroxyacetone -> ADP + Dihydroxyacetone phosphate + H+ | cytosol | 2.7.1.29 | WP_006026864.1 or WP_009917199.1 | -
D-Glyceraldehyde dehydrogenase | D-Glyceraldehyde + H2O + NAD+ -> (R)-Glycerate + 2 H+ + NADH | cytosol | 1.2.1.3 | WP_006024023.1 or WP_009916405.1 | -

Genes: WP_009912539.1, WP_043282777.1, WP_006026864.1, WP_009917199.1, WP_006024023.1, WP_009916405.1